One subsystem of ModelinRefCondition_dhf_c (bgoli/cbmpy-dev), a genome-scale metabolic model of an organism or community that the file does not name: 11 reactions.
The model file names no subsystems; reactions are grouped by the subsystem or pathway that their identifiers have in BiGG, VMH, KEGG or MetaCyc, so a group may be only a fragment of its pathway.

reaction | equation | compartment | EC | gene rule | PMID
iron (II) transport via ABC system (periplasm) | ATP [cytosol] + H2O [cytosol] + Fe2+ [periplasm] -> ADP [cytosol] + H+ [cytosol] + Phosphate [cytosol] + Fe2+ [cytosol] | several | - | - | -
Cobalt (Co+2) ABC transporter (periplasm) | ATP [cytosol] + H2O [cytosol] + Co2+ [cytosol] -> ADP [cytosol] + H+ [cytosol] + Phosphate [cytosol] + Co2+ [periplasm] | several | - | - | -
sulfate transport via ABC system (periplasm) | ATP [cytosol] + H2O [cytosol] + Sulfate [periplasm] -> ADP [cytosol] + H+ [cytosol] + Phosphate [cytosol] + Sulfate [cytosol] | several | 3.6.3.25 | - | -
sodium transport out via proton antiport (cytoplasm to periplasm) | H+ [periplasm] + Sodium [cytosol] <-> H+ [cytosol] + Sodium [periplasm] | several | - | - | -
phosphate transport via ABC system (uptake, periplasm) | ATP [cytosol] + H2O [cytosol] + Phosphate [periplasm] -> ADP [cytosol] + H+ [cytosol] + 2 Phosphate [cytosol] | several | 3.6.3.27 | - | -
ammonia ireversible transport (periplasm) | H+ [periplasm] + Ammonium [periplasm] -> H+ [cytosol] + Ammonium [cytosol] | several | - | - | -
calcium (Ca+2) transport out via proton antiport (periplasm) | H+ [periplasm] + Calcium [cytosol] -> H+ [cytosol] + Calcium [periplasm] | several | - | - | -
magnesium (+2) transport in via P-type Atpase | ATP [cytosol] + H2O [cytosol] + magnesium [periplasm] -> ADP [cytosol] + H+ [cytosol] + Phosphate [cytosol] + magnesium [cytosol] | several | - | - | -
molybdate transport via ABC system (periplasm) | ATP [cytosol] + H2O [cytosol] + Molybdate [periplasm] -> ADP [cytosol] + H+ [cytosol] + Phosphate [cytosol] + Molybdate [cytosol] | several | 3.6.3.29 | - | -
Zinc (Zn+2) ABC transporter (periplasm) | ATP [cytosol] + H2O [cytosol] + Zinc [cytosol] -> ADP [cytosol] + H+ [cytosol] + Phosphate [cytosol] + Zinc [periplasm] | several | 3.6.3.5 | - | -
zinc (Zn+2) transport via ABC system (periplasm) | ATP [cytosol] + H2O [cytosol] + Zinc [periplasm] -> ADP [cytosol] + H+ [cytosol] + Phosphate [cytosol] + Zinc [cytosol] | several | 3.6.3.5 | - | -

Subsystem: Inorganic Ion Transport and Metabolism